One subsystem of Path2Models BMID000000141296, a genome-scale metabolic model of Pyrococcus abyssi (strain GE5 / Orsay): 6 reactions and 8 genes.
The model assigns no subsystems; reactions are grouped by the KEGG pathway of their KEGG reaction, so a group may be only a fragment of its pathway. Arrows are two-way because the pipeline did not curate directions.

1. GTP 8,9-lyase (cyclic pyranopterin monophosphate-forming), EC 4.1.99.18
   H2O + GTP <=> diphosphate(3-) + cyclic pyranopterin monophosphate hydrate  (intracellular)
   Genes: PAB2103 or PAB2273
   KEGG R09394

2. R09395
   cyclic pyranopterin monophosphate hydrate + 2 a sulfur acceptor <=> Molybdopterin  (intracellular)
   Genes: PAB0110 or PAB3241 or PAB3357
   KEGG R09395

3. 7-carboxy-7-carbaguanine:ammonia ligase (ADP-forming), EC 6.3.4.20
   H(+) + H2O + 7-cyano-7-deazaguanine + ADP + phosphate <=> NH4(+) + ATP + 7-carboxy-7-deazaguanine  (intracellular)
   Genes: PAB2286
   KEGG R09978

4. 2-Amino-4-hydroxy-6-(erythro-1,2,3-trihydroxypropyl) dihydropteridine triphosphate phosphohydrolase (alkaline optimum), EC 3.1.3.1
   3 H2O + 7,8-dihydroneopterin 3'-triphosphate(4-) <=> 2 H(+) + 3 phosphate + 7,8-dihydroneopterin  (intracellular)
   Genes: PAB2366
   KEGG R04620

5. 2-amino-4-hydroxy-6-(erythro-1,2,3-trihydroxypropyl) dihydropteridine triphosphate lyase, EC 4.2.3.12
   H(+) + triphosphate(4-) + 6-pyruvoyl-5,6,7,8-tetrahydropterin <=> H(+) + 7,8-dihydroneopterin 3'-triphosphate(4-)  (intracellular)
   Genes: PAB1445
   KEGG R04286

6. 7,8-dihydroneopterin 3'-triphosphate acetaldehyde-lyase (6-carboxy-5,6,7,8-tetrahydropterin and triphosphate-forming), EC 4.1.2.50
   H(+) + H2O + 7,8-dihydroneopterin 3'-triphosphate(4-) <=> 2 H(+) + 6-carboxy-5,6,7,8-tetrahydropterin + triphosphate(4-) + acetaldehyde  (intracellular)
   Genes: PAB1445
   KEGG R09959

Subsystem: Folate biosynthesis